Tropane, piperidine and pyridine alkaloid biosynthesis in Rhodospirillum rubrum F11
Subsystem of Path2Models BMID000000142546, a genome-scale metabolic model of Rhodospirillum rubrum F11. It holds 2 reactions and 2 genes.
The model assigns no subsystems; reactions are grouped by the KEGG pathway of their KEGG reaction, so a group may be only a fragment of its pathway. Arrows are two-way because the pipeline did not curate directions.

- 2-oxoglutarate + L-phenylalanine ⇌ keto-phenylpyruvate + L-glutamate in the intracellular. L-Phenylalanine:2-oxoglutarate aminotransferase (EC 2.6.1.1, 2.6.1.24, 2.6.1.42, 2.6.1.5, 2.6.1.57, 2.6.1.58, 2.6.1.60, 2.6.1.7, 2.6.1.9), encoded by F11_16725 or F11_05855.
- pyruvate + L-phenylalanine ⇌ keto-phenylpyruvate + L-alanine zwitterion in the intracellular. L-phenylalanine:pyruvate aminotransferase (EC 2.6.1.58), encoded by F11_05855 or F11_16725.